Pyruvate metabolism in Streptococcus mutans S1B
Subsystem of AGORA2 Streptococcus mutans S1B, a genome-scale metabolic model of Streptococcus mutans S1B, version 2.01. It holds 17 reactions and 30 genes.

reaction | equation | compartment | EC | gene rule | PMID
ACKr: acetate kinase | Acetate + ATP ⇌ Acetyl phosphate + ADP | cytosol | 2.7.2.1 | I6L88_RS00060 [WP_002263443.1] or SMU102_RS01115 or WP_002265183.1 or SMU102_RS07485 | -
PTAr: phosphotransacetylase | Acetyl-CoA + phosphate ⇌ Acetyl phosphate + CoA | cytosol | 2.3.1.8 | SMU102_RS02395 or WP_002265025.1 | -
ACTD: acetoin dehydrogenase | (R)-Acetoin + NAD+ → Diacetyl + H+ + NADH | cytosol | 1.1.1.5 | SMU102_RS01830 | -
ACTNR: (R)-Acetoin racemase | (R)-Acetoin ⇌ (S)-Acetoin | cytosol | - | SMU102_RS03395 or WP_002264901.1 | -
ALCD19: alcohol dehydrogenase (glycerol) | D-Glyceraldehyde + H+ + NADH ⇌ Glycerol + NAD+ | cytosol | 1.1.1.1 | SMU102_RS07880 or SMU102_RS04250 | -
LACL: S lactate acetaldehyde lyase formate forming | L-lactate → Acetaldehyde + Formate | cytosol | - | SMU102_RS05750 | -
ACALD: acetaldehyde dehydrogenase (acetylating) | Acetaldehyde + CoA + NAD+ ⇌ Acetyl-CoA + H+ + NADH | cytosol | 1.2.1.10 | SMU102_RS04250 | -
ACCOACL: Acetyl-CoA:carbon-dioxide ligase (ADP-forming) | Acetyl-CoA + Carboxybiotin-carboxyl-carrier protein → Holocarboxylase (biotin covalent bound to Lys residue of apoC) + Malonyl-CoA | cytosol | 6.4.1.2 | SMU102_RS08705 and SMU102_RS08710 | -
L_LACD: L-Lactate dehydrogenase, irreversible | 2 Ferricytochrome c + L-lactate → 2 Ferrocytochrome C + 2 H+ + Pyruvate | cytosol | - | I6L88_RS03870 [WP_002262228.1] or SMU102_RS05715 | -
ACHBS: 2-aceto-2-hydroxybutanoate synthase | 2-Oxobutanoate + H+ + Pyruvate → (S)-2-Aceto-2-hydroxybutanoate + CO2 | cytosol | 2.2.1.6 | alsS [WP_002264615.1] or I6L88_RS07820 [WP_002262762.1] | -
PFL: pyruvate formate lyase | CoA + Pyruvate → Acetyl-CoA + Formate | cytosol | 2.3.1.54 | (SMU102_RS06400 or SMU102_RS06610) or (WP_002264394.1 or SMU102_RS08900 or SMU102_RS06410) | -
L_LACD2: L-Lactate dehydrogenase (ubiquinone) | L-lactate + Ubiquinone-8 → Pyruvate + Ubiquinol-8 | cytosol | 1.1.2.3 | I6L88_RS03870 [WP_002262228.1] or SMU102_RS05715 | -
L_LACD3: L-Lactate dehydrogenase (menaquinone) | L-lactate + Menaquinone 8 → Menaquinol 8 + Pyruvate | cytosol | 1.1.2.3 | I6L88_RS03870 [WP_002262228.1] or SMU102_RS05715 | -
PPCr: phosphoenolpyruvate carboxylase, reversible | H+ + Oxaloacetate + phosphate ⇌ CO2 + H2O + Phosphoenolpyruvate | cytosol | 4.1.1.31 | WP_002264585.1 or SMU102_RS05380 | -
PPIACPT: Pyrophosphate:acetate phosphotransferase | Acetate + Diphosphate → Acetyl phosphate + phosphate | cytosol | - | arcC [WP_002262730.1] or SMU102_RS09285 | -
GLYOX: Hydroxyacylglutathione Hydrolase | H2O + (R)-S-lactoylglutathionate(1-) → Reduced glutathione + H+ + D-lactate | cytosol | 3.1.2.6 | SMU102_RS01825 | -
LGTHL: Lactoylglutathione Lyase | Reduced glutathione + methylglyoxal → (R)-S-lactoylglutathionate(1-) | cytosol | 4.4.1.5 | SMU102_RS02830 or WP_002264964.1 | -

Genes: SMU102_RS04250, SMU102_RS08705, SMU102_RS08710, alsS, I6L88_RS07820, I6L88_RS00060, SMU102_RS01115, WP_002265183.1, SMU102_RS07485, SMU102_RS01830, SMU102_RS03395, WP_002264901.1, SMU102_RS07880, SMU102_RS01825, SMU102_RS05750, SMU102_RS02830, WP_002264964.1, I6L88_RS03870, SMU102_RS05715, SMU102_RS06400, SMU102_RS06610, WP_002264394.1, SMU102_RS08900, SMU102_RS06410, WP_002264585.1, SMU102_RS05380, arcC, SMU102_RS09285, SMU102_RS02395, WP_002265025.1